Bile acid recycling in Homo sapiens
Subsystem of model (SysBioChalmers/EnzymeConstrained_humanModels), a genome-scale metabolic model of Homo sapiens. It holds 6 reactions and 4 genes.

1. HMR_1853
   2 ATP [cytosol] + chenodiol [cytosol] + 2 H2O [cytosol] => 2 ADP [cytosol] + chenodiol [extracellular] + 2 Pi [cytosol]
   Genes: ABCC2 or ABCC1
   Evidence: PMID 14716480, 15209530, 15297262

2. HMR_1868
   ATP [cytosol] + glycocholate [cytosol] + H2O [cytosol] => ADP [cytosol] + glycocholate [extracellular] + Pi [cytosol]
   Genes: ABCC3 or ABCC4
   Evidence: PMID 12663868, 17404808, 11076396

3. HMR_1870
   ATP [cytosol] + H2O [cytosol] + taurocholate [cytosol] => ADP [cytosol] + Pi [cytosol] + taurocholate [extracellular]
   Genes: ABCC3 or ABCC4
   Evidence: PMID 12663868, 17404808, 11076396

4. HMR_1872
   ATP [cytosol] + H2O [cytosol] + taurochenodeoxycholate [cytosol] => ADP [cytosol] + Pi [cytosol] + taurochenodeoxycholate [extracellular]
   Genes: ABCC1 or ABCC3 or ABCC4
   Evidence: PMID 12663868, 17404808, 11076396

5. HMR_1874
   ATP [cytosol] + glycochenodeoxycholate [cytosol] + H2O [cytosol] => ADP [cytosol] + glycochenodeoxycholate [extracellular] + Pi [cytosol]
   Genes: ABCC3 or ABCC4
   Evidence: PMID 12663868, 17404808, 11076396

6. HMR_1896
   ATP [cytosol] + bilirubin-bisglucuronoside [cytosol] + H2O [cytosol] => ADP [cytosol] + bilirubin-bisglucuronoside [extracellular] + Pi [cytosol]
   Genes: ABCC2 or ABCC1
   Evidence: PMID 16983557, 16847695